Pathway: Metabolic pathways - Muribaculum intestinale (part 1 of 5)
KEGG pathway pary01100
Organism: Muribaculum intestinale (Prokaryotes > Bacteria > Bacteroidota > Muribaculum)
Derived from the reference map by orthology, which does not show that the pathway is active here.
Class: Pathway map

Fatty acid biosynthesis, elongation (module M00083, complete in this genome):
Step 1: Acetyl-[acyl-carrier protein] + Malonyl-[acyl-carrier protein] <=> Acetoacetyl-[acp]. Acetyl-[acyl-carrier protein] + Malonyl-[acyl-carrier protein] <=> Acetoacetyl-[acp] + CO2 + Acyl-carrier protein (R04355, EC 2.3.1.179, 2.3.1.41). Catalysed by 3-oxoacyl-[acyl-carrier-protein] synthase I: A4V02_06270; 3-oxoacyl-[acyl-carrier-protein] synthase II: A4V02_06315, A4V02_10265.
Step 2: Acetoacetyl-[acp] <=> (3R)-3-Hydroxybutanoyl-[acyl-carrier protein]. (3R)-3-Hydroxybutanoyl-[acyl-carrier protein] + NADP+ <=> Acetoacetyl-[acp] + NADPH + H+ (R04533, EC 1.1.1.100). Catalysed by 3-oxoacyl-[acyl-carrier protein] reductase: A4V02_06265, A4V02_08750.
Step 3: (3R)-3-Hydroxybutanoyl-[acyl-carrier protein] <=> But-2-enoyl-[acyl-carrier protein]. (3R)-3-Hydroxybutanoyl-[acyl-carrier protein] <=> But-2-enoyl-[acyl-carrier protein] + H2O (R04428, EC 4.2.1.59). Catalysed by 3-hydroxyacyl-[acyl-carrier-protein] dehydratase: A4V02_06335; UDP-3-O-[3-hydroxymyristoyl] N-acetylglucosamine deacetylase / 3-hydroxyacyl-[acyl-carrier-protein] dehydratase: A4V02_08445.
Step 4: But-2-enoyl-[acyl-carrier protein] <=> Butyryl-[acp]. Butyryl-[acp] + NAD+ <=> But-2-enoyl-[acyl-carrier protein] + NADH + H+ (R04429, EC 1.3.1.9). Catalysed by enoyl-[acyl-carrier protein] reductase I: A4V02_07315. Alternatively: Butyryl-[acp] + NADP+ <=> But-2-enoyl-[acyl-carrier protein] + NADPH + H+ (R04430, EC 1.3.1.10). Catalysed by enoyl-[acyl-carrier protein] reductase I: A4V02_07315.
Step 5: Butyryl-[acp] + Malonyl-[acyl-carrier protein] <=> 3-Oxohexanoyl-[acp]. Butyryl-[acp] + Malonyl-[acyl-carrier protein] <=> 3-Oxohexanoyl-[acp] + CO2 + Acyl-carrier protein (R04952, EC 2.3.1.179, 2.3.1.41). Catalysed by 3-oxoacyl-[acyl-carrier-protein] synthase I: A4V02_06270; 3-oxoacyl-[acyl-carrier-protein] synthase II: A4V02_06315, A4V02_10265.
Step 6: 3-Oxohexanoyl-[acp] <=> (3R)-3-Hydroxyhexanoyl-[acyl-carrier protein]. (3R)-3-Hydroxyhexanoyl-[acyl-carrier protein] + NADP+ <=> 3-Oxohexanoyl-[acp] + NADPH + H+ (R04953, EC 1.1.1.100). Catalysed by 3-oxoacyl-[acyl-carrier protein] reductase: A4V02_06265, A4V02_08750.
Step 7: (3R)-3-Hydroxyhexanoyl-[acyl-carrier protein] <=> trans-Hex-2-enoyl-[acp]. (3R)-3-Hydroxyhexanoyl-[acyl-carrier protein] <=> trans-Hex-2-enoyl-[acp] + H2O (R04954, EC 4.2.1.59). Catalysed by 3-hydroxyacyl-[acyl-carrier-protein] dehydratase: A4V02_06335; UDP-3-O-[3-hydroxymyristoyl] N-acetylglucosamine deacetylase / 3-hydroxyacyl-[acyl-carrier-protein] dehydratase: A4V02_08445.
Step 8: trans-Hex-2-enoyl-[acp] <=> Hexanoyl-[acp]. Hexanoyl-[acp] + NAD+ <=> trans-Hex-2-enoyl-[acp] + NADH + H+ (R04955, EC 1.3.1.9). Catalysed by enoyl-[acyl-carrier protein] reductase I: A4V02_07315. Alternatively: Hexanoyl-[acp] + NADP+ <=> trans-Hex-2-enoyl-[acp] + NADPH + H+ (R04956, EC 1.3.1.10). Catalysed by enoyl-[acyl-carrier protein] reductase I: A4V02_07315.
Step 9: Hexanoyl-[acp] + Malonyl-[acyl-carrier protein] <=> 3-Oxooctanoyl-[acp]. Hexanoyl-[acp] + Malonyl-[acyl-carrier protein] <=> 3-Oxooctanoyl-[acp] + CO2 + Acyl-carrier protein (R04957, EC 2.3.1.179, 2.3.1.41). Catalysed by 3-oxoacyl-[acyl-carrier-protein] synthase I: A4V02_06270; 3-oxoacyl-[acyl-carrier-protein] synthase II: A4V02_06315, A4V02_10265.
Step 10: 3-Oxooctanoyl-[acp] <=> (3R)-3-Hydroxyoctanoyl-[acyl-carrier protein]. (3R)-3-Hydroxyoctanoyl-[acyl-carrier protein] + NADP+ <=> 3-Oxooctanoyl-[acp] + NADPH + H+ (R04536, EC 1.1.1.100). Catalysed by 3-oxoacyl-[acyl-carrier protein] reductase: A4V02_06265, A4V02_08750.
Step 11: (3R)-3-Hydroxyoctanoyl-[acyl-carrier protein] <=> trans-Oct-2-enoyl-[acp]. (3R)-3-Hydroxyoctanoyl-[acyl-carrier protein] <=> trans-Oct-2-enoyl-[acp] + H2O (R04537, EC 4.2.1.59). Catalysed by 3-hydroxyacyl-[acyl-carrier-protein] dehydratase: A4V02_06335; UDP-3-O-[3-hydroxymyristoyl] N-acetylglucosamine deacetylase / 3-hydroxyacyl-[acyl-carrier-protein] dehydratase: A4V02_08445.
Step 12: trans-Oct-2-enoyl-[acp] <=> Octanoyl-[acp]. Octanoyl-[acp] + NAD+ <=> trans-Oct-2-enoyl-[acp] + NADH + H+ (R04958, EC 1.3.1.9). Catalysed by enoyl-[acyl-carrier protein] reductase I: A4V02_07315. Alternatively: Octanoyl-[acp] + NADP+ <=> trans-Oct-2-enoyl-[acp] + NADPH + H+ (R04959, EC 1.3.1.10). Catalysed by enoyl-[acyl-carrier protein] reductase I: A4V02_07315.
Step 13: Octanoyl-[acp] + Malonyl-[acyl-carrier protein] <=> 3-Oxodecanoyl-[acp]. Octanoyl-[acp] + Malonyl-[acyl-carrier protein] <=> 3-Oxodecanoyl-[acp] + CO2 + Acyl-carrier protein (R04960, EC 2.3.1.179, 2.3.1.41). Catalysed by 3-oxoacyl-[acyl-carrier-protein] synthase I: A4V02_06270; 3-oxoacyl-[acyl-carrier-protein] synthase II: A4V02_06315, A4V02_10265.
Step 14: 3-Oxodecanoyl-[acp] <=> (3R)-3-Hydroxydecanoyl-[acyl-carrier protein]. (3R)-3-Hydroxydecanoyl-[acyl-carrier protein] + NADP+ <=> 3-Oxodecanoyl-[acp] + NADPH (R04534, EC 1.1.1.100). Catalysed by 3-oxoacyl-[acyl-carrier protein] reductase: A4V02_06265, A4V02_08750.
Step 15: (3R)-3-Hydroxydecanoyl-[acyl-carrier protein] <=> trans-Dec-2-enoyl-[acp]. (3R)-3-Hydroxydecanoyl-[acyl-carrier protein] <=> trans-Dec-2-enoyl-[acp] + H2O (R04535, EC 4.2.1.59). Catalysed by 3-hydroxyacyl-[acyl-carrier-protein] dehydratase: A4V02_06335; UDP-3-O-[3-hydroxymyristoyl] N-acetylglucosamine deacetylase / 3-hydroxyacyl-[acyl-carrier-protein] dehydratase: A4V02_08445.
Step 16: trans-Dec-2-enoyl-[acp] <=> Decanoyl-[acp]. Decanoyl-[acp] + NAD+ <=> trans-Dec-2-enoyl-[acp] + NADH + H+ (R04961, EC 1.3.1.9). Catalysed by enoyl-[acyl-carrier protein] reductase I: A4V02_07315. Alternatively: Decanoyl-[acp] + NADP+ <=> trans-Dec-2-enoyl-[acp] + NADPH + H+ (R04962, EC 1.3.1.10). Catalysed by enoyl-[acyl-carrier protein] reductase I: A4V02_07315.
Step 17: Decanoyl-[acp] + Malonyl-[acyl-carrier protein] <=> 3-Oxododecanoyl-[acp]. Decanoyl-[acp] + Malonyl-[acyl-carrier protein] <=> 3-Oxododecanoyl-[acp] + CO2 + Acyl-carrier protein (R04963, EC 2.3.1.179, 2.3.1.41). Catalysed by 3-oxoacyl-[acyl-carrier-protein] synthase I: A4V02_06270; 3-oxoacyl-[acyl-carrier-protein] synthase II: A4V02_06315, A4V02_10265.
Step 18: 3-Oxododecanoyl-[acp] <=> (3R)-3-Hydroxydodecanoyl-[acyl-carrier protein]. (3R)-3-Hydroxydodecanoyl-[acyl-carrier protein] + NADP+ <=> 3-Oxododecanoyl-[acp] + NADPH + H+ (R04964, EC 1.1.1.100). Catalysed by 3-oxoacyl-[acyl-carrier protein] reductase: A4V02_06265, A4V02_08750.
Step 19: (3R)-3-Hydroxydodecanoyl-[acyl-carrier protein] <=> trans-Dodec-2-enoyl-[acp]. (3R)-3-Hydroxydodecanoyl-[acyl-carrier protein] <=> trans-Dodec-2-enoyl-[acp] + H2O (R04965, EC 4.2.1.59). Catalysed by 3-hydroxyacyl-[acyl-carrier-protein] dehydratase: A4V02_06335; UDP-3-O-[3-hydroxymyristoyl] N-acetylglucosamine deacetylase / 3-hydroxyacyl-[acyl-carrier-protein] dehydratase: A4V02_08445.
Step 20: trans-Dodec-2-enoyl-[acp] <=> Dodecanoyl-[acyl-carrier protein]. Dodecanoyl-[acyl-carrier protein] + NAD+ <=> trans-Dodec-2-enoyl-[acp] + NADH + H+ (R04724, EC 1.3.1.9). Catalysed by enoyl-[acyl-carrier protein] reductase I: A4V02_07315. Alternatively: Dodecanoyl-[acyl-carrier protein] + NADP+ <=> trans-Dodec-2-enoyl-[acp] + NADPH + H+ (R04725, EC 1.3.1.10). Catalysed by enoyl-[acyl-carrier protein] reductase I: A4V02_07315.
Step 21: Dodecanoyl-[acyl-carrier protein] + Malonyl-[acyl-carrier protein] <=> 3-Oxotetradecanoyl-[acp]. Dodecanoyl-[acyl-carrier protein] + Malonyl-[acyl-carrier protein] <=> 3-Oxotetradecanoyl-[acp] + CO2 + Acyl-carrier protein (R04726, EC 2.3.1.179, 2.3.1.41). Catalysed by 3-oxoacyl-[acyl-carrier-protein] synthase I: A4V02_06270; 3-oxoacyl-[acyl-carrier-protein] synthase II: A4V02_06315, A4V02_10265.
Step 22: 3-Oxotetradecanoyl-[acp] <=> (3R)-3-Hydroxytetradecanoyl-[acyl-carrier protein]. (3R)-3-Hydroxytetradecanoyl-[acyl-carrier protein] + NADP+ <=> 3-Oxotetradecanoyl-[acp] + NADPH + H+ (R04566, EC 1.1.1.100). Catalysed by 3-oxoacyl-[acyl-carrier protein] reductase: A4V02_06265, A4V02_08750.
Step 23: (3R)-3-Hydroxytetradecanoyl-[acyl-carrier protein] <=> trans-Tetradec-2-enoyl-[acp]. (3R)-3-Hydroxytetradecanoyl-[acyl-carrier protein] <=> trans-Tetradec-2-enoyl-[acp] + H2O (R04568, EC 4.2.1.59). Catalysed by 3-hydroxyacyl-[acyl-carrier-protein] dehydratase: A4V02_06335; UDP-3-O-[3-hydroxymyristoyl] N-acetylglucosamine deacetylase / 3-hydroxyacyl-[acyl-carrier-protein] dehydratase: A4V02_08445.
Step 24: trans-Tetradec-2-enoyl-[acp] <=> Tetradecanoyl-[acp]. Tetradecanoyl-[acp] + NAD+ <=> trans-Tetradec-2-enoyl-[acp] + NADH + H+ (R04966, EC 1.3.1.9). Catalysed by enoyl-[acyl-carrier protein] reductase I: A4V02_07315. Alternatively: Tetradecanoyl-[acp] + NADP+ <=> trans-Tetradec-2-enoyl-[acp] + NADPH + H+ (R04967, EC 1.3.1.10). Catalysed by enoyl-[acyl-carrier protein] reductase I: A4V02_07315.
Step 25: Tetradecanoyl-[acp] + Malonyl-[acyl-carrier protein] <=> 3-Oxohexadecanoyl-[acp]. Tetradecanoyl-[acp] + Malonyl-[acyl-carrier protein] <=> 3-Oxohexadecanoyl-[acp] + CO2 + Acyl-carrier protein (R04968, EC 2.3.1.179, 2.3.1.41). Catalysed by 3-oxoacyl-[acyl-carrier-protein] synthase I: A4V02_06270; 3-oxoacyl-[acyl-carrier-protein] synthase II: A4V02_06315, A4V02_10265.
Step 26: 3-Oxohexadecanoyl-[acp] <=> (3R)-3-Hydroxypalmitoyl-[acyl-carrier protein]. (3R)-3-Hydroxypalmitoyl-[acyl-carrier protein] + NADP+ <=> 3-Oxohexadecanoyl-[acp] + NADPH + H+ (R04543, EC 1.1.1.100). Catalysed by 3-oxoacyl-[acyl-carrier protein] reductase: A4V02_06265, A4V02_08750.
Step 27: (3R)-3-Hydroxypalmitoyl-[acyl-carrier protein] <=> trans-Hexadec-2-enoyl-[acp]. (3R)-3-Hydroxypalmitoyl-[acyl-carrier protein] <=> trans-Hexadec-2-enoyl-[acp] + H2O (R04544, EC 4.2.1.59). Catalysed by 3-hydroxyacyl-[acyl-carrier-protein] dehydratase: A4V02_06335; UDP-3-O-[3-hydroxymyristoyl] N-acetylglucosamine deacetylase / 3-hydroxyacyl-[acyl-carrier-protein] dehydratase: A4V02_08445.
Step 28: trans-Hexadec-2-enoyl-[acp] <=> Hexadecanoyl-[acp]. Hexadecanoyl-[acp] + NAD+ <=> trans-Hexadec-2-enoyl-[acp] + NADH + H+ (R04969, EC 1.3.1.9). Catalysed by enoyl-[acyl-carrier protein] reductase I: A4V02_07315. Alternatively: Hexadecanoyl-[acp] + NADP+ <=> trans-Hexadec-2-enoyl-[acp] + NADPH + H+ (R04970, EC 1.3.1.10). Catalysed by enoyl-[acyl-carrier protein] reductase I: A4V02_07315.

Tetrahydrofolate biosynthesis, GTP => THF (module M00126, complete in this genome):
Step 1: GTP <=> Formamidopyrimidine nucleoside triphosphate. GTP + H2O <=> Formamidopyrimidine nucleoside triphosphate (R00428, EC 3.5.4.16). Catalysed by GTP cyclohydrolase IA: A4V02_05150.
Step 2: Formamidopyrimidine nucleoside triphosphate <=> 2,5-Diaminopyrimidine nucleoside triphosphate. Formamidopyrimidine nucleoside triphosphate + H2O <=> 2,5-Diaminopyrimidine nucleoside triphosphate + Formate (R05046, EC 3.5.4.16). Catalysed by GTP cyclohydrolase IA: A4V02_05150.
Step 3: 2,5-Diaminopyrimidine nucleoside triphosphate <=> 2,5-Diamino-6-(5'-triphosphoryl-3',4'-trihydroxy-2'-oxopentyl)-amino-4-oxopyrimidine (R05048, EC 3.5.4.16). Catalysed by GTP cyclohydrolase IA: A4V02_05150.
Step 4: 2,5-Diamino-6-(5'-triphosphoryl-3',4'-trihydroxy-2'-oxopentyl)-amino-4-oxopyrimidine <=> 7,8-Dihydroneopterin 3'-triphosphate. 7,8-Dihydroneopterin 3'-triphosphate + H2O <=> 2,5-Diamino-6-(5'-triphosphoryl-3',4'-trihydroxy-2'-oxopentyl)-amino-4-oxopyrimidine (R04639, EC 3.5.4.16). Catalysed by GTP cyclohydrolase IA: A4V02_05150.
Step 5: 7,8-Dihydroneopterin 3'-triphosphate <=> Dihydroneopterin phosphate. Reaction R04638. No gene is listed for this step.
Step 6: Dihydroneopterin phosphate <=> 7,8-Dihydroneopterin. Reaction R04621. No gene is listed for this step.
  Alternative to steps 5-6: 7,8-Dihydroneopterin 3'-triphosphate <=> 7,8-Dihydroneopterin. 7,8-Dihydroneopterin 3'-triphosphate + 3 H2O <=> 7,8-Dihydroneopterin + 3 Orthophosphate (R04620, EC 3.1.3.1). Catalysed by alkaline phosphatase: A4V02_00400.
Step 7: 7,8-Dihydroneopterin <=> 6-(Hydroxymethyl)-7,8-dihydropterin. 7,8-Dihydroneopterin <=> Glycolaldehyde + 6-(Hydroxymethyl)-7,8-dihydropterin (R03504, EC 4.1.2.25). Catalysed by 7,8-dihydroneopterin aldolase/epimerase/oxygenase: A4V02_10590.
Step 8: 6-(Hydroxymethyl)-7,8-dihydropterin <=> 6-Hydroxymethyl-7,8-dihydropterin diphosphate. ATP + 6-(Hydroxymethyl)-7,8-dihydropterin <=> AMP + 6-Hydroxymethyl-7,8-dihydropterin diphosphate (R03503, EC 2.7.6.3). Catalysed by 2-amino-4-hydroxy-6-hydroxymethyldihydropteridine diphosphokinase: A4V02_10000, A4V02_10060.
Step 9: From the product of step 7: 6-(Hydroxymethyl)-7,8-dihydropterin <=> Dihydropteroate. 6-(Hydroxymethyl)-7,8-dihydropterin + 4-Aminobenzoate <=> Dihydropteroate + H2O (R03066, EC 2.5.1.15). Catalysed by dihydropteroate synthase: A4V02_06815.
Step 10: From the product of step 8: 6-Hydroxymethyl-7,8-dihydropterin diphosphate <=> Dihydropteroate. 6-Hydroxymethyl-7,8-dihydropterin diphosphate + 4-Aminobenzoate <=> Diphosphate + Dihydropteroate (R03067, EC 2.5.1.15). Catalysed by dihydropteroate synthase: A4V02_06815.
Step 11: Dihydropteroate <=> Dihydrofolate. ATP + Dihydropteroate + L-Glutamate <=> ADP + Orthophosphate + Dihydrofolate (R02237, EC 6.3.2.12, 6.3.2.17). Catalysed by dihydrofolate synthase / folylpolyglutamate synthase: A4V02_00790.
Step 12: Dihydrofolate <=> Tetrahydrofolate. Tetrahydrofolate + NAD+ <=> Dihydrofolate + NADH + H+ (R00936, EC 1.5.1.3). Catalysed by dihydrofolate reductase: A4V02_11915. Alternatively: Tetrahydrofolate + NADP+ <=> Dihydrofolate + NADPH + H+ (R00939, EC 1.5.1.3). Catalysed by dihydrofolate reductase: A4V02_11915.

Valine/isoleucine biosynthesis, pyruvate => valine / 2-oxobutanoate => isoleucine (module M00019, complete in this genome):
Step 1: Pyruvate <=> (S)-2-Acetolactate. (S)-2-Acetolactate + CO2 <=> 2 Pyruvate (R00226, EC 2.2.1.6). Catalysed by acetolactate synthase I/II/III large subunit: A4V02_12625; acetolactate synthase I/III small subunit: A4V02_12630.
Step 2: (S)-2-Acetolactate <=> 3-Hydroxy-3-methyl-2-oxobutanoic acid (R05071, EC 1.1.1.86). Catalysed by ketol-acid reductoisomerase: A4V02_12640.
Step 3: 3-Hydroxy-3-methyl-2-oxobutanoic acid => (R)-2,3-Dihydroxy-3-methylbutanoate. (R)-2,3-Dihydroxy-3-methylbutanoate + NADP+ <=> 3-Hydroxy-3-methyl-2-oxobutanoic acid + NADPH + H+ (R04440, EC 1.1.1.86). Catalysed by ketol-acid reductoisomerase: A4V02_12640.
  Alternative to steps 2-3: (S)-2-Acetolactate => (R)-2,3-Dihydroxy-3-methylbutanoate. (R)-2,3-Dihydroxy-3-methylbutanoate + NADP+ <=> (S)-2-Acetolactate + NADPH + H+ (R04439, EC 1.1.1.86). Catalysed by ketol-acid reductoisomerase: A4V02_12640.
Step 4: (R)-2,3-Dihydroxy-3-methylbutanoate <=> 3-Methyl-2-oxobutanoic acid. (R)-2,3-Dihydroxy-3-methylbutanoate <=> 3-Methyl-2-oxobutanoic acid + H2O (R04441, EC 4.2.1.9). Catalysed by dihydroxy-acid dehydratase: A4V02_12620.
Step 5: 3-Methyl-2-oxobutanoic acid <=> L-Valine. L-Valine + 2-Oxoglutarate <=> 3-Methyl-2-oxobutanoic acid + L-Glutamate (R01214, EC 2.6.1.42). Catalysed by branched-chain amino acid aminotransferase: A4V02_12055.
Step 6: New starting compound: 2-Oxobutanoate <=> (S)-2-Aceto-2-hydroxybutanoate. Pyruvate + 2-Oxobutanoate <=> (S)-2-Aceto-2-hydroxybutanoate + CO2 (R08648, EC 2.2.1.6). Catalysed by acetolactate synthase I/II/III large subunit: A4V02_12625; acetolactate synthase I/III small subunit: A4V02_12630.
Step 7: (S)-2-Aceto-2-hydroxybutanoate <=> (R)-3-Hydroxy-3-methyl-2-oxopentanoate (R05069, EC 1.1.1.86). Catalysed by ketol-acid reductoisomerase: A4V02_12640.
Step 8: (R)-3-Hydroxy-3-methyl-2-oxopentanoate => (R)-2,3-Dihydroxy-3-methylpentanoate. (R)-2,3-Dihydroxy-3-methylpentanoate + NADP+ <=> (R)-3-Hydroxy-3-methyl-2-oxopentanoate + NADPH + H+ (R05068, EC 1.1.1.86). Catalysed by ketol-acid reductoisomerase: A4V02_12640.
Step 9: (R)-2,3-Dihydroxy-3-methylpentanoate <=> (S)-3-Methyl-2-oxopentanoic acid. (R)-2,3-Dihydroxy-3-methylpentanoate <=> (S)-3-Methyl-2-oxopentanoic acid + H2O (R05070, EC 4.2.1.9). Catalysed by dihydroxy-acid dehydratase: A4V02_12620.
Step 10: (S)-3-Methyl-2-oxopentanoic acid <=> L-Isoleucine. L-Isoleucine + 2-Oxoglutarate <=> (S)-3-Methyl-2-oxopentanoic acid + L-Glutamate (R02199, EC 2.6.1.42). Catalysed by branched-chain amino acid aminotransferase: A4V02_12055.

Histidine biosynthesis, PRPP => histidine (module M00026, complete in this genome):
Step 1: 5-Phospho-alpha-D-ribose 1-diphosphate <=> 1-(5-Phospho-D-ribosyl)-ATP. 1-(5-Phospho-D-ribosyl)-ATP + Diphosphate <=> ATP + 5-Phospho-alpha-D-ribose 1-diphosphate (R01071, EC 2.4.2.17). Catalysed by ATP phosphoribosyltransferase: A4V02_03355.
Step 2: 1-(5-Phospho-D-ribosyl)-ATP <=> Phosphoribosyl-AMP. 1-(5-Phospho-D-ribosyl)-ATP + H2O <=> Phosphoribosyl-AMP + Diphosphate (R04035, EC 3.6.1.31). Catalysed by phosphoribosyl-AMP cyclohydrolase / phosphoribosyl-ATP pyrophosphohydrolase: A4V02_04745.
Step 3: Phosphoribosyl-AMP <=> 5-(5-Phospho-D-ribosylaminoformimino)-1-(5-phosphoribosyl)-imidazole-4-carboxamide. Phosphoribosyl-AMP + H2O <=> 5-(5-Phospho-D-ribosylaminoformimino)-1-(5-phosphoribosyl)-imidazole-4-carboxamide (R04037, EC 3.5.4.19). Catalysed by phosphoribosyl-AMP cyclohydrolase / phosphoribosyl-ATP pyrophosphohydrolase: A4V02_04745.
Step 4: 5-(5-Phospho-D-ribosylaminoformimino)-1-(5-phosphoribosyl)-imidazole-4-carboxamide <=> N-(5'-Phospho-D-1'-ribulosylformimino)-5-amino-1-(5''-phospho-D-ribosyl)-4-imidazolecarboxamide (R04640, EC 5.3.1.16). Catalysed by phosphoribosylformimino-5-aminoimidazole carboxamide ribotide isomerase: A4V02_04755.
Step 5: N-(5'-Phospho-D-1'-ribulosylformimino)-5-amino-1-(5''-phospho-D-ribosyl)-4-imidazolecarboxamide <=> D-erythro-1-(Imidazol-4-yl)glycerol 3-phosphate. N-(5'-Phospho-D-1'-ribulosylformimino)-5-amino-1-(5''-phospho-D-ribosyl)-4-imidazolecarboxamide + L-Glutamine <=> D-erythro-1-(Imidazol-4-yl)glycerol 3-phosphate + 1-(5'-Phosphoribosyl)-5-amino-4-imidazolecarboxamide + L-Glutamate (R04558, EC 4.3.2.10). Catalysed by imidazole glycerol-phosphate synthase subunit HisF: A4V02_04750; imidazole glycerol-phosphate synthase subunit HisH: A4V02_04760.
Step 6: D-erythro-1-(Imidazol-4-yl)glycerol 3-phosphate <=> 3-(Imidazol-4-yl)-2-oxopropyl phosphate. D-erythro-1-(Imidazol-4-yl)glycerol 3-phosphate <=> 3-(Imidazol-4-yl)-2-oxopropyl phosphate + H2O (R03457, EC 4.2.1.19). Catalysed by imidazoleglycerol-phosphate dehydratase / histidinol-phosphatase: A4V02_03370.
Step 7: 3-(Imidazol-4-yl)-2-oxopropyl phosphate <=> L-Histidinol phosphate. L-Histidinol phosphate + 2-Oxoglutarate <=> 3-(Imidazol-4-yl)-2-oxopropyl phosphate + L-Glutamate (R03243, EC 2.6.1.9). Catalysed by histidinol-phosphate aminotransferase: A4V02_03365.
Step 8: L-Histidinol phosphate <=> L-Histidinol. L-Histidinol phosphate + H2O <=> L-Histidinol + Orthophosphate (R03013, EC 3.1.3.15). Catalysed by imidazoleglycerol-phosphate dehydratase / histidinol-phosphatase: A4V02_03370; histidinol-phosphatase (PHP family): A4V02_02875.
Step 9: L-Histidinol <=> L-Histidinal. L-Histidinol + NAD+ <=> L-Histidinal + NADH + H+ (R03012, EC 1.1.1.23). Catalysed by histidinol dehydrogenase: A4V02_03360.
Step 10: L-Histidinal <=> L-Histidine. L-Histidinal + H2O + NAD+ <=> L-Histidine + NADH + H+ (R01163, EC 1.1.1.23). Catalysed by histidinol dehydrogenase: A4V02_03360.

Glycolysis (Embden-Meyerhof pathway), glucose => pyruvate (module M00001, complete in this genome):
Step 1: alpha-D-Glucose <=> alpha-D-Glucose 6-phosphate. ATP + alpha-D-Glucose <=> ADP + alpha-D-Glucose 6-phosphate (R01786, EC 2.7.1.2). Catalysed by glucokinase: A4V02_02655.
Step 2: alpha-D-Glucose 6-phosphate <=> D-Fructose 6-phosphate (R13199, EC 5.3.1.9). Catalysed by glucose-6-phosphate isomerase: A4V02_12040.
Step 3: D-Fructose 6-phosphate <=> D-Fructose 1,6-bisphosphate. ATP + D-Fructose 6-phosphate <=> ADP + D-Fructose 1,6-bisphosphate (R00756, EC 2.7.1.11). Catalysed by 6-phosphofructokinase 1: A4V02_12705.
Step 4: D-Fructose 1,6-bisphosphate <=> Glycerone phosphate + D-Glyceraldehyde 3-phosphate (R01068, EC 4.1.2.13). Catalysed by fructose-bisphosphate aldolase, class II: A4V02_09805.
Step 5: Glycerone phosphate <=> D-Glyceraldehyde 3-phosphate. D-Glyceraldehyde 3-phosphate <=> Glycerone phosphate (R01015, EC 5.3.1.1). Catalysed by triosephosphate isomerase (TIM): A4V02_04980.
Step 6: D-Glyceraldehyde 3-phosphate <=> 3-Phospho-D-glyceroyl phosphate. D-Glyceraldehyde 3-phosphate + Orthophosphate + NAD+ <=> 3-Phospho-D-glyceroyl phosphate + NADH + H+ (R01061, EC 1.2.1.12). Catalysed by glyceraldehyde 3-phosphate dehydrogenase (phosphorylating): A4V02_11815.
Step 7: 3-Phospho-D-glyceroyl phosphate <=> 3-Phospho-D-glycerate. ATP + 3-Phospho-D-glycerate <=> ADP + 3-Phospho-D-glyceroyl phosphate (R01512, EC 2.7.2.3). Catalysed by phosphoglycerate kinase: A4V02_07325.
Step 8: 3-Phospho-D-glycerate <=> 2-Phospho-D-glycerate. 2-Phospho-D-glycerate <=> 3-Phospho-D-glycerate (R01518, EC 5.4.2.11, 5.4.2.12). Catalysed by 2,3-bisphosphoglycerate-dependent phosphoglycerate mutase: gpmA (A4V02_02675); 2,3-bisphosphoglycerate-independent phosphoglycerate mutase: A4V02_10230; 2,3-bisphosphoglycerate-independent phosphoglycerate mutase: A4V02_01745.
Step 9: 2-Phospho-D-glycerate <=> Phosphoenolpyruvate. 2-Phospho-D-glycerate <=> Phosphoenolpyruvate + H2O (R00658, EC 4.2.1.11). Catalysed by enolase 1/2/3: A4V02_12900.
Step 10: Phosphoenolpyruvate <=> Pyruvate. ATP + Pyruvate <=> ADP + Phosphoenolpyruvate (R00200, EC 2.7.1.40). Catalysed by pyruvate kinase: A4V02_09970.

Riboflavin biosynthesis, plants and bacteria, GTP => riboflavin/FMN/FAD (module M00125, complete in this genome):
Step 1: GTP <=> 2,5-Diamino-6-(5-phospho-D-ribosylamino)pyrimidin-4(3H)-one. GTP + 4 H2O <=> Formate + 2,5-Diamino-6-(5-phospho-D-ribosylamino)pyrimidin-4(3H)-one + 2 Orthophosphate (R00425, EC 3.5.4.25). Catalysed by 3,4-dihydroxy 2-butanone 4-phosphate synthase / GTP cyclohydrolase II: A4V02_06570.
Step 2: 2,5-Diamino-6-(5-phospho-D-ribosylamino)pyrimidin-4(3H)-one <=> 5-Amino-6-(5'-phosphoribosylamino)uracil. 2,5-Diamino-6-(5-phospho-D-ribosylamino)pyrimidin-4(3H)-one + H2O <=> 5-Amino-6-(5'-phosphoribosylamino)uracil + Ammonia (R03459, EC 3.5.4.26). Catalysed by diaminohydroxyphosphoribosylaminopyrimidine deaminase / 5-amino-6-(5-phosphoribosylamino)uracil reductase: A4V02_10640.
Step 3: 5-Amino-6-(5'-phosphoribosylamino)uracil <=> 5-Amino-6-(5'-phospho-D-ribitylamino)uracil. 5-Amino-6-(5'-phospho-D-ribitylamino)uracil + NADP+ <=> 5-Amino-6-(5'-phosphoribosylamino)uracil + NADPH + H+ (R03458, EC 1.1.1.193). Catalysed by diaminohydroxyphosphoribosylaminopyrimidine deaminase / 5-amino-6-(5-phosphoribosylamino)uracil reductase: A4V02_10640.
Step 4: 5-Amino-6-(5'-phospho-D-ribitylamino)uracil <=> 5-Amino-6-(1-D-ribitylamino)uracil. 5-Amino-6-(5'-phospho-D-ribitylamino)uracil + H2O <=> 5-Amino-6-(1-D-ribitylamino)uracil + Orthophosphate (R07280, EC 3.1.3.104). Catalysed by 5-amino-6-(5-phospho-D-ribitylamino)uracil phosphatase: A4V02_12710.
Step 5: New starting compound: D-Ribulose 5-phosphate <=> L-3,4-Dihydroxybutan-2-one 4-phosphate. D-Ribulose 5-phosphate <=> L-3,4-Dihydroxybutan-2-one 4-phosphate + Formate (R07281, EC 4.1.99.12). Catalysed by 3,4-dihydroxy 2-butanone 4-phosphate synthase / GTP cyclohydrolase II: A4V02_06570.
Step 6: 5-Amino-6-(1-D-ribitylamino)uracil + L-3,4-Dihydroxybutan-2-one 4-phosphate <=> 6,7-Dimethyl-8-(D-ribityl)lumazine. 5-Amino-6-(1-D-ribitylamino)uracil + L-3,4-Dihydroxybutan-2-one 4-phosphate <=> 6,7-Dimethyl-8-(D-ribityl)lumazine + 2 H2O + Orthophosphate (R04457, EC 2.5.1.78). Catalysed by 6,7-dimethyl-8-ribityllumazine synthase: A4V02_10825.
Step 7: 6,7-Dimethyl-8-(D-ribityl)lumazine <=> Riboflavin. 2 6,7-Dimethyl-8-(D-ribityl)lumazine <=> Riboflavin + 5-Amino-6-(1-D-ribitylamino)uracil (R00066, EC 2.5.1.9). Catalysed by riboflavin synthase: A4V02_12110.
Step 8: Riboflavin <=> FMN. ATP + Riboflavin <=> ADP + FMN (R00549, EC 2.7.1.26). Catalysed by riboflavin kinase / FMN adenylyltransferase: A4V02_12170.
Step 9: FMN <=> FAD. ATP + FMN <=> Diphosphate + FAD (R00161, EC 2.7.7.2). Catalysed by riboflavin kinase / FMN adenylyltransferase: A4V02_12170.

Pimeloyl-ACP biosynthesis, BioC-BioH pathway, malonyl-ACP => pimeloyl-ACP (module M00572, complete in this genome):
Step 1: Malonyl-[acyl-carrier protein] <=> Malonyl-[acp] methyl ester. S-Adenosyl-L-methionine + Malonyl-[acyl-carrier protein] <=> S-Adenosyl-L-homocysteine + Malonyl-[acp] methyl ester (R09543, EC 2.1.1.197). Catalysed by malonyl-CoA O-methyltransferase: A4V02_07045.
Step 2: Malonyl-[acp] methyl ester <=> 3-Ketoglutaryl-[acp] methyl ester. Malonyl-[acp] methyl ester + Malonyl-[acyl-carrier protein] <=> 3-Ketoglutaryl-[acp] methyl ester + CO2 + Acyl-carrier protein (R10115, EC 2.3.1.179, 2.3.1.41). Catalysed by 3-oxoacyl-[acyl-carrier-protein] synthase I: A4V02_06270; 3-oxoacyl-[acyl-carrier-protein] synthase II: A4V02_06315, A4V02_10265.
Step 3: 3-Ketoglutaryl-[acp] methyl ester <=> 3-Hydroxyglutaryl-[acp] methyl ester. 3-Ketoglutaryl-[acp] methyl ester + NADPH + H+ <=> 3-Hydroxyglutaryl-[acp] methyl ester + NADP+ (R10116, EC 1.1.1.100). Catalysed by 3-oxoacyl-[acyl-carrier protein] reductase: A4V02_06265, A4V02_08750.
Step 4: 3-Hydroxyglutaryl-[acp] methyl ester <=> Enoylglutaryl-[acp] methyl ester. 3-Hydroxyglutaryl-[acp] methyl ester <=> Enoylglutaryl-[acp] methyl ester + H2O (R10117, EC 4.2.1.59). Catalysed by 3-hydroxyacyl-[acyl-carrier-protein] dehydratase: A4V02_06335.
Step 5: Enoylglutaryl-[acp] methyl ester <=> Glutaryl-[acp] methyl ester. Enoylglutaryl-[acp] methyl ester + NADPH + H+ <=> Glutaryl-[acp] methyl ester + NADP+ (R10118, EC 1.3.1.10). Catalysed by enoyl-[acyl-carrier protein] reductase I: A4V02_07315.
Step 6: Glutaryl-[acp] methyl ester <=> 3-Ketopimeloyl-[acp] methyl ester. Glutaryl-[acp] methyl ester + Malonyl-[acyl-carrier protein] <=> 3-Ketopimeloyl-[acp] methyl ester + CO2 + Acyl-carrier protein (R10119, EC 2.3.1.179, 2.3.1.41). Catalysed by 3-oxoacyl-[acyl-carrier-protein] synthase I: A4V02_06270; 3-oxoacyl-[acyl-carrier-protein] synthase II: A4V02_06315, A4V02_10265.
Step 7: 3-Ketopimeloyl-[acp] methyl ester <=> 3-Hydroxypimeloyl-[acp] methyl ester. 3-Ketopimeloyl-[acp] methyl ester + NADPH + H+ <=> 3-Hydroxypimeloyl-[acp] methyl ester + NADP+ (R10120, EC 1.1.1.100). Catalysed by 3-oxoacyl-[acyl-carrier protein] reductase: A4V02_06265, A4V02_08750.
Step 8: 3-Hydroxypimeloyl-[acp] methyl ester <=> Enoylpimeloyl-[acp] methyl ester. 3-Hydroxypimeloyl-[acp] methyl ester <=> Enoylpimeloyl-[acp] methyl ester + H2O (R10121, EC 4.2.1.59). Catalysed by 3-hydroxyacyl-[acyl-carrier-protein] dehydratase: A4V02_06335.
Step 9: Enoylpimeloyl-[acp] methyl ester <=> Pimeloyl-[acyl-carrier protein] methyl ester. Enoylpimeloyl-[acp] methyl ester + NADPH + H+ <=> Pimeloyl-[acyl-carrier protein] methyl ester + NADP+ (R10122, EC 1.3.1.10). Catalysed by enoyl-[acyl-carrier protein] reductase I: A4V02_07315.
Step 10: Pimeloyl-[acyl-carrier protein] methyl ester <=> Pimeloyl-[acyl-carrier protein]. Reaction R09725. No gene is listed for this step.

Lysine biosynthesis, DAP aminotransferase pathway, aspartate => lysine (module M00527, complete in this genome):
Step 1: L-Aspartate <=> 4-Phospho-L-aspartate. ATP + L-Aspartate <=> ADP + 4-Phospho-L-aspartate (R00480, EC 2.7.2.4). Catalysed by aspartate kinase: A4V02_05205; bifunctional aspartokinase / homoserine dehydrogenase 1: A4V02_01750.
Step 2: 4-Phospho-L-aspartate <=> L-Aspartate 4-semialdehyde. L-Aspartate 4-semialdehyde + Orthophosphate + NADP+ <=> 4-Phospho-L-aspartate + NADPH + H+ (R02291, EC 1.2.1.11). Catalysed by aspartate-semialdehyde dehydrogenase: A4V02_12990.
Step 3: L-Aspartate 4-semialdehyde <=> (2S,4S)-4-Hydroxy-2,3,4,5-tetrahydrodipicolinate. L-Aspartate 4-semialdehyde + Pyruvate <=> (2S,4S)-4-Hydroxy-2,3,4,5-tetrahydrodipicolinate + H2O (R10147, EC 4.3.3.7). Catalysed by 4-hydroxy-tetrahydrodipicolinate synthase: A4V02_06705.
Step 4: (2S,4S)-4-Hydroxy-2,3,4,5-tetrahydrodipicolinate <=> 2,3,4,5-Tetrahydrodipicolinate. 2,3,4,5-Tetrahydrodipicolinate + NAD+ + H2O <=> (2S,4S)-4-Hydroxy-2,3,4,5-tetrahydrodipicolinate + NADH + H+ (R04198, EC 1.17.1.8). Catalysed by 4-hydroxy-tetrahydrodipicolinate reductase: A4V02_12155. Alternatively: 2,3,4,5-Tetrahydrodipicolinate + NADP+ + H2O <=> (2S,4S)-4-Hydroxy-2,3,4,5-tetrahydrodipicolinate + NADPH + H+ (R04199, EC 1.17.1.8). Catalysed by 4-hydroxy-tetrahydrodipicolinate reductase: A4V02_12155.
Step 5: 2,3,4,5-Tetrahydrodipicolinate <=> LL-2,6-Diaminoheptanedioate. LL-2,6-Diaminoheptanedioate + 2-Oxoglutarate <=> 2,3,4,5-Tetrahydrodipicolinate + L-Glutamate + H2O (R07613, EC 2.6.1.83). Catalysed by LL-diaminopimelate aminotransferase: A4V02_01835, A4V02_07575.
Step 6: LL-2,6-Diaminoheptanedioate <=> meso-2,6-Diaminoheptanedioate (R02735, EC 5.1.1.7). Catalysed by diaminopimelate epimerase: A4V02_07570.
Step 7: meso-2,6-Diaminoheptanedioate <=> L-Lysine. meso-2,6-Diaminoheptanedioate <=> L-Lysine + CO2 (R00451, EC 4.1.1.20). Catalysed by diaminopimelate decarboxylase: A4V02_05200.

Gluconeogenesis, oxaloacetate => fructose-6P (module M00003, complete in this genome):
Step 1: Oxaloacetate <=> Phosphoenolpyruvate. ATP + Oxaloacetate <=> ADP + Phosphoenolpyruvate + CO2 (R00341, EC 4.1.1.49). Catalysed by phosphoenolpyruvate carboxykinase (ATP): A4V02_12965.
Step 2: Phosphoenolpyruvate <=> 2-Phospho-D-glycerate. Reaction R00658 (A4V02_12900), as in step 9 of module M00001.
Step 3: 2-Phospho-D-glycerate <=> 3-Phospho-D-glycerate. Reaction R01518 (gpmA, A4V02_10230, A4V02_01745), as in step 8 of module M00001.
Step 4: 3-Phospho-D-glycerate <=> 3-Phospho-D-glyceroyl phosphate. Reaction R01512 (A4V02_07325), as in step 7 of module M00001.
Step 5: 3-Phospho-D-glyceroyl phosphate <=> D-Glyceraldehyde 3-phosphate. Reaction R01061 (A4V02_11815), as in step 6 of module M00001.
Step 6: D-Glyceraldehyde 3-phosphate <=> Glycerone phosphate. Reaction R01015 (A4V02_04980), as in step 5 of module M00001.
Step 7: Glycerone phosphate + D-Glyceraldehyde 3-phosphate <=> D-Fructose 1,6-bisphosphate. Reaction R01068 (A4V02_09805), as in step 4 of module M00001.
Step 8: D-Fructose 1,6-bisphosphate <=> D-Fructose 6-phosphate. D-Fructose 1,6-bisphosphate + H2O <=> D-Fructose 6-phosphate + Orthophosphate (R00762, EC 3.1.3.11). Catalysed by fructose-1,6-bisphosphatase III: A4V02_05390.

PreQ1 biosynthesis, GTP => 7-Aminomethyl-7-deazaguanine (module M00988, complete in this genome):
Step 1: GTP <=> Formamidopyrimidine nucleoside triphosphate. Reaction R00428 (A4V02_05150), as in step 1 of module M00126.
Step 2: Formamidopyrimidine nucleoside triphosphate <=> 2,5-Diaminopyrimidine nucleoside triphosphate. Reaction R05046 (A4V02_05150), as in step 2 of module M00126.
Step 3: 2,5-Diaminopyrimidine nucleoside triphosphate <=> 2,5-Diamino-6-(5'-triphosphoryl-3',4'-trihydroxy-2'-oxopentyl)-amino-4-oxopyrimidine. Reaction R05048 (A4V02_05150), as in step 3 of module M00126.
Step 4: 2,5-Diamino-6-(5'-triphosphoryl-3',4'-trihydroxy-2'-oxopentyl)-amino-4-oxopyrimidine <=> 7,8-Dihydroneopterin 3'-triphosphate. Reaction R04639 (A4V02_05150), as in step 4 of module M00126.
Step 5: 7,8-Dihydroneopterin 3'-triphosphate <=> 6-Carboxy-5,6,7,8-tetrahydropterin. 7,8-Dihydroneopterin 3'-triphosphate + H2O <=> 6-Carboxy-5,6,7,8-tetrahydropterin + Acetaldehyde + Triphosphate (R09959, EC 4.1.2.50). Catalysed by 6-pyruvoyltetrahydropterin/6-carboxytetrahydropterin synthase: A4V02_06835, A4V02_07255.
Step 6: 6-Carboxy-5,6,7,8-tetrahydropterin <=> 7-Carboxy-7-carbaguanine. 6-Carboxy-5,6,7,8-tetrahydropterin <=> 7-Carboxy-7-carbaguanine + Ammonia (R10002, EC 4.3.99.3). Catalysed by 7-carboxy-7-deazaguanine synthase: A4V02_07250.
Step 7: 7-Carboxy-7-carbaguanine <=> 7-Cyano-7-carbaguanine. 2 ATP + Ammonia + 7-Carboxy-7-carbaguanine <=> 2 AMP + 2 Diphosphate + 7-Cyano-7-carbaguanine (R09978, EC 6.3.4.20). Catalysed by 7-cyano-7-deazaguanine synthase: A4V02_08715.
Step 8: 7-Cyano-7-carbaguanine <=> 7-Aminomethyl-7-carbaguanine. 7-Aminomethyl-7-carbaguanine + 2 NADP+ <=> 7-Cyano-7-carbaguanine + 2 NADPH + 2 H+ (R07605, EC 1.7.1.13). Catalysed by 7-cyano-7-deazaguanine reductase: A4V02_11250.

Tryptophan biosynthesis, chorismate => tryptophan (module M00023, complete in this genome):
Step 1: Chorismate <=> Anthranilate. Chorismate + Ammonia <=> Anthranilate + Pyruvate + H2O (R00985, EC 4.1.3.27). Catalysed by anthranilate synthase component I: A4V02_01680; anthranilate synthase component II: A4V02_01685. Alternatively: Chorismate + L-Glutamine <=> Anthranilate + Pyruvate + L-Glutamate (R00986, EC 4.1.3.27). Catalysed by anthranilate synthase component I: A4V02_01680; anthranilate synthase component II: A4V02_01685.
